Fructose and mannose metabolism in an organism or community that the file does not name
Subsystem of iJM658 (AndrasHartmann/OptPipe), a genome-scale metabolic model of an organism or community that the file does not name. It holds 6 reactions.
The model file names no subsystems; reactions are grouped by the subsystem or pathway that their identifiers have in BiGG, VMH, KEGG or MetaCyc, so a group may be only a fragment of its pathway.

- D-Fructose 6-phosphate ⇌ D-Mannose 6-phosphate in the cytoplasm. mannose-6-phosphate isomerase (manA), no gene assigned.
- D-Mannose 6-phosphate ⇌ D-Mannose 1-phosphate in the cytoplasm. phosphomannomutase (manB), no gene assigned.
- H+ + GTP + D-Mannose 1-phosphate ⇌ Diphosphate + GDP-mannose in the cytoplasm. mannose-1-phosphate guanylyltransferase, no gene assigned.
- ATP + D-Fructose 1-phosphate → ADP + H+ + D-Fructose 1,6-bisphosphate in the cytoplasm. 1-phosphofructokinase, no gene assigned.
- D-Fructose 1-phosphate ⇌ Dihydroxyacetone phosphate + D-Glyceraldehyde in the cytoplasm. fructose-bisphosphate aldolase, no gene assigned.
- NAD+ + D-mannitol ⇌ H+ + NADH + D-Fructose in the cytoplasm. mannitol 2-dehydrogenase, no gene assigned.